iMT1026 (desmondlun/MOST): Transport, Vacuolar
Organism: an organism or community that the file does not name
31 reactions.

1. L-glutamate transport out via proton symport, vacuolar (GLUt7)
   H+ [vacuole] + L-Glutamate [vacuole] -> H+ [cytosol] + L-Glutamate [cytosol]

2. Taurcholate via ABC system (vacuolar) (TCHOLAabcv)
   H2O [vacuole] + ATP [vacuole] + taurocholic acid [cytosol] -> Phosphate [vacuole] + H+ [vacuole] + ADP [vacuole] + taurocholic acid [vacuole]

3. Dihydroxyacetone transport via facilitated diffusion (DHAtv)
   Dihydroxyacetone [vacuole] <-> Dihydroxyacetone [cytosol]

4. GDP-GTP transport into vacuole (GTPGDPtv)
   GDP [cytosol] + GTP [vacuole] <-> GTP [cytosol] + GDP [vacuole]

5. Mannose transport (MANtv)
   D-Mannose [vacuole] <-> D-Mannose [cytosol]

6. GTP transport into vacuole via diffusion (GTPtv)
   GTP [cytosol] <-> GTP [vacuole]

7. Dihydroxyacetone phosphotransferase (DHAPtv)
   Dihydroxyacetone phosphate [cytosol] -> Dihydroxyacetone phosphate [vacuole]

8. Inorganic phosphate exchange, diffusion (PItv)
   H+ [cytosol] + Phosphate [cytosol] <-> Phosphate [vacuole] + H+ [vacuole]

9. phosphatidylserine vacuolar transport, yeast-specific (PStv_PP)
   phosphatidylserine, yeast-specific [cytosol] <-> phosphatidylserine, yeast-specific [vacuole]

10. phosphatidylethanolamine vacuolar transport, yeast-specific (PEtv_PP)
   phosphatidylethanolamine, yeast-specific [cytosol] <-> phosphatidylethanolamine, yeast-specific [vacuole]

11. CO2 vacuolar transport (CO2tv)
   CO2 [cytosol] <-> CO2 [vacuole]

12. glucose transport, vacuolar (GLCtv)
   D-Glucose [cytosol] <-> D-Glucose [vacuole]

13. H2O transport, vacuolar (H2Otv)
   H2O [cytosol] <-> H2O [vacuole]

14. trehalose vacuolar transport via proton symport (TREt2v)
   H+ [cytosol] + Trehalose [cytosol] <-> Trehalose [vacuole] + H+ [vacuole]

15. L-histidine transport in via proton antiport (vacuolar) (HISt6)
   L-Histidine [cytosol] + H+ [vacuole] -> H+ [cytosol] + L-Histidine [vacuole]

16. L-cystine transport via proton symport (vacuolar) (LCYSTintv)
   H+ [vacuole] + L-Cystine [vacuole] -> H+ [cytosol] + L-Cystine [cytosol]

17. L-lysine transport in via proton antiport (vacuolar) (LYSt6)
   L-Lysine [cytosol] + H+ [vacuole] -> H+ [cytosol] + L-Lysine [vacuole]

18. Glycogen vacuolar 'transport' via autophagy (GLCNtv)
   Glycogen [cytosol] -> Glycogen [vacuole]

19. L-arginine transport in via proton antiport (vacuolar) (ARGt6)
   L-Arginine [cytosol] + H+ [vacuole] -> H+ [cytosol] + L-Arginine [vacuole]

20. L-aspartate transport out via proton symport, vacuolar (ASPt7)
   H+ [vacuole] + L-Aspartate [vacuole] -> H+ [cytosol] + L-Aspartate [cytosol]

21. Reduced glutathione via ABC system (vacuolar) (GTHRDabcv)
   H2O [vacuole] + Reduced glutathione [cytosol] + ATP [vacuole] -> Phosphate [vacuole] + H+ [vacuole] + ADP [vacuole] + Reduced glutathione [vacuole]

22. L-asparagine transport in via proton antiport (vacuolar) (ASNt6)
   L-Asparagine [cytosol] + H+ [vacuole] -> H+ [cytosol] + L-Asparagine [vacuole]

23. L-asparagine transport out via proton symport, vacuolar (ASNt7)
   H+ [vacuole] + L-Asparagine [vacuole] -> H+ [cytosol] + L-Asparagine [cytosol]

24. L-glutamine transport in via proton antiport (vacuolar) (GLNt6)
   L-Glutamine [cytosol] + H+ [vacuole] -> H+ [cytosol] + L-Glutamine [vacuole]

25. L-glutamine transport out via proton symport, vacuolar (GLNt7)
   H+ [vacuole] + L-Glutamine [vacuole] -> H+ [cytosol] + L-Glutamine [cytosol]

26. L-isoleucine transport in via proton antiport (vacuolar) (ILEt6)
   H+ [vacuole] + L-Isoleucine [cytosol] -> H+ [cytosol] + L-Isoleucine [vacuole]

27. L-isoleucine transport out via proton symport, vacuolar (ILEt7)
   H+ [vacuole] + L-Isoleucine [vacuole] -> H+ [cytosol] + L-Isoleucine [cytosol]

28. L-leucine transport in via proton antiport (vacuolar) (LEUt6)
   L-Leucine [cytosol] + H+ [vacuole] -> H+ [cytosol] + L-Leucine [vacuole]

29. L-leucine transport out via proton symport, vacuolar (LEUt7)
   H+ [vacuole] + L-Leucine [vacuole] -> H+ [cytosol] + L-Leucine [cytosol]

30. L-tyrosine transport in via proton antiport (vacuolar) (TYRt6)
   L-Tyrosine [cytosol] + H+ [vacuole] -> H+ [cytosol] + L-Tyrosine [vacuole]

31. L-tyrosine transport out via proton symport, vacuolar (TYRt7)
   H+ [vacuole] + L-Tyrosine [vacuole] -> H+ [cytosol] + L-Tyrosine [cytosol]